Pathway: Arginine and proline metabolism - Chryseobacterium sp. PCH239
KEGG pathway chrh00330
Organism: Chryseobacterium sp. PCH239 (Prokaryotes > Bacteria > Bacteroidota > Chryseobacterium)
Derived from the reference map by orthology, which does not show that the pathway is active here.
Class: Metabolism > Amino acid metabolism

## Polyamine biosynthesis, arginine => agmatine => putrescine => spermidine (module M00133, complete in this genome)
1) L-Arginine => Agmatine. L-Arginine <=> Agmatine + CO2 (R00566, EC 4.1.1.19). Catalysed by arginine decarboxylase: KBP46_20260.
2) Agmatine => Putrescine. Agmatine + H2O <=> Putrescine + Urea (R01157, EC 3.5.3.11). Catalysed by agmatinase: speB (KBP46_20270).
3) New starting compound: S-Adenosyl-L-methionine => S-Adenosylmethioninamine. S-Adenosyl-L-methionine + H+ <=> S-Adenosylmethioninamine + CO2 (R00178, EC 4.1.1.50). Catalysed by S-adenosylmethionine decarboxylase: KBP46_12405.
4) S-Adenosylmethioninamine + Putrescine => Spermidine. S-Adenosylmethioninamine + Putrescine <=> 5'-Methylthioadenosine + Spermidine (R01920, EC 2.5.1.16). Catalysed by spermidine synthase: KBP46_12385.

## Proline metabolism (module M00972, complete in this genome)
1) L-Ornithine <=> L-Glutamate 5-semialdehyde. L-Ornithine + 2-Oxoglutarate <=> L-Glutamate 5-semialdehyde + L-Glutamate (R00667, EC 2.6.1.13). Catalysed by ornithine--oxo-acid transaminase: rocD (KBP46_17445).
2) L-Glutamate 5-semialdehyde <=> (S)-1-Pyrroline-5-carboxylate. L-Glutamate 5-semialdehyde <=> (S)-1-Pyrroline-5-carboxylate + H2O (R03314). Non-enzymatic.
3) (S)-1-Pyrroline-5-carboxylate <=> L-Proline. L-Proline + NAD+ <=> (S)-1-Pyrroline-5-carboxylate + NADH + H+ (R01248, EC 1.5.1.2). Catalysed by pyrroline-5-carboxylate reductase: KBP46_19180. Alternatively: L-Proline + NADP+ <=> (S)-1-Pyrroline-5-carboxylate + NADPH + H+ (R01251, EC 1.5.1.2). Catalysed by pyrroline-5-carboxylate reductase: KBP46_19180.
4) L-Proline => (S)-1-Pyrroline-5-carboxylate. L-Proline + Quinone <=> (S)-1-Pyrroline-5-carboxylate + Hydroquinone (R01253, EC 1.5.5.2). Catalysed by proline dehydrogenase: KBP46_02200, KBP46_12250.

## Further reactions
  N4-Acetylaminobutanal => 4-Acetamidobutanoate. N4-Acetylaminobutanal + NAD+ + H2O <=> 4-Acetamidobutanoate + NADH + H+ (R05050, EC 1.2.1.3). Catalysed by aldehyde dehydrogenase (NAD+): KBP46_01950, KBP46_05480.
  L-Glutamate 5-semialdehyde => L-Glutamate. L-Glutamate 5-semialdehyde + NADP+ + H2O <=> L-Glutamate + NADPH + H+ (R13148, EC 1.2.1.88). Catalysed by 1-pyrroline-5-carboxylate dehydrogenase: pruA (KBP46_21780).
  L-Arginine => L-Ornithine. L-Arginine + H2O <=> L-Ornithine + Urea (R00551, EC 3.5.3.1). Catalysed by arginase: KBP46_01740.
  Agmatine => N-Carbamoylputrescine. Agmatine + H2O <=> N-Carbamoylputrescine + Ammonia (R01416, EC 3.5.3.12). Catalysed by agmatine deiminase: KBP46_06040.
  4-Aminobutyraldehyde => 4-Aminobutanoate. 4-Aminobutyraldehyde + NADP+ + H2O <=> 4-Aminobutanoate + NADPH + H+ (R01986, EC 1.2.1.3). Catalysed by aldehyde dehydrogenase (NAD+): KBP46_01950, KBP46_05480.
  4-Aminobutyraldehyde => 4-Aminobutanoate. 4-Aminobutyraldehyde + NAD+ + H2O <=> 4-Aminobutanoate + NADH + H+ (R02549, EC 1.2.1.3). Catalysed by aldehyde dehydrogenase (NAD+): KBP46_01950, KBP46_05480.
  L-Glutamate 5-semialdehyde => L-Glutamate. L-Glutamate 5-semialdehyde + NAD+ + H2O <=> L-Glutamate + NADH + H+ (R00245, EC 1.2.1.88). Catalysed by 1-pyrroline-5-carboxylate dehydrogenase: pruA.
  (S)-1-Pyrroline-5-carboxylate => L-Glutamate. (S)-1-Pyrroline-5-carboxylate + NAD+ + 2 H2O <=> L-Glutamate + NADH + H+ (R00707, EC 1.2.1.88). Catalysed by 1-pyrroline-5-carboxylate dehydrogenase: pruA.
  L-1-Pyrroline-3-hydroxy-5-carboxylate => Hydroxyproline. Hydroxyproline + NAD+ <=> L-1-Pyrroline-3-hydroxy-5-carboxylate + NADH + H+ (R03291, EC 1.5.1.2). Catalysed by pyrroline-5-carboxylate reductase: KBP46_19180.
  L-1-Pyrroline-3-hydroxy-5-carboxylate => Hydroxyproline. Hydroxyproline + NADP+ <=> L-1-Pyrroline-3-hydroxy-5-carboxylate + NADPH + H+ (R03293, EC 1.5.1.2). Catalysed by pyrroline-5-carboxylate reductase: KBP46_19180.
  L-4-Hydroxyglutamate semialdehyde => L-erythro-4-Hydroxyglutamate. L-erythro-4-Hydroxyglutamate + NADH + H+ <=> L-4-Hydroxyglutamate semialdehyde + NAD+ + H2O (R05051, EC 1.2.1.88). Catalysed by 1-pyrroline-5-carboxylate dehydrogenase: pruA.
  L-erythro-4-Hydroxyglutamate => (4R)-4-Hydroxy-2-oxoglutarate. L-erythro-4-Hydroxyglutamate + 2-Oxoglutarate <=> (4R)-4-Hydroxy-2-oxoglutarate + L-Glutamate (R05052, EC 2.6.1.1). Catalysed by aspartate aminotransferase: KBP46_02360, KBP46_05220, KBP46_19195.
  L-1-Pyrroline-3-hydroxy-5-carboxylate => L-erythro-4-Hydroxyglutamate. L-1-Pyrroline-3-hydroxy-5-carboxylate + NAD+ + 2 H2O <=> L-erythro-4-Hydroxyglutamate + NADH + H+ (R04444, EC 1.2.1.88). Catalysed by 1-pyrroline-5-carboxylate dehydrogenase: pruA.
  L-1-Pyrroline-3-hydroxy-5-carboxylate => L-erythro-4-Hydroxyglutamate. L-1-Pyrroline-3-hydroxy-5-carboxylate + NADP+ + 2 H2O <=> L-erythro-4-Hydroxyglutamate + NADPH + H+ (R04445, EC 1.2.1.88). Catalysed by 1-pyrroline-5-carboxylate dehydrogenase: pruA.
  Peptide => L-Proline. Peptide + H2O <=> L-Proline + Peptide (R00135, EC 3.4.11.5). Catalysed by proline iminopeptidase: KBP46_21690.

## Modules complete in this genome
  Polyamine biosynthesis, arginine => agmatine => putrescine => spermidine (M00133)
  Proline degradation, proline => glutamate (M00970)
  Proline metabolism (M00972)
